Glycerophospholipid metabolism in Erysipelotrichaceae nov ERR1022417 (part 1 of 2)
Subsystem of AGORA2 Erysipelotrichaceae nov ERR1022417, a genome-scale metabolic model of Erysipelotrichaceae nov ERR1022417, version 2.01. It holds 146 reactions and 15 genes.

1. 14-methyl-hexa-decanoyl-ACP[acyl-carrier-protein] transferase (AIHPDCOATA), EC 2.3.1.180
   14-methyl-hexa-decanoyl-ACP + Coenzyme A <-> acyl carrier protein + fa12coa,Anteiso-C17:0 CoA Anteisoheptadecanoyl-CoA  (cytosol)
   Genes: ERR1022417.contigs.RAST.CDS.258

2. 2-methylbutanoyl-CoA[acyl-carrier-protein] transferase (2MBCOATA), EC 2.3.1.180
   2-methylbutanoyl-CoA(4-) + acyl carrier protein <-> 2-methylbutanoyl-ACP,2-methylbutyryl-ACP + Coenzyme A  (cytosol)
   Genes: ERR1022417.contigs.RAST.CDS.258

3. 12-methyl-tetra-decanoyl-ACP[acyl-carrier-protein] transferase (AIPDCOATA), EC 2.3.1.180
   12-methyl-tetra-decanoyl-ACP + Coenzyme A <-> acyl carrier protein + fa4coa,Anteiso-C15:0 CoA Anteisopentadecanoyl-CoA  (cytosol)
   Genes: ERR1022417.contigs.RAST.CDS.258

4. 2-methylpropionyl-CoA[acyl-carrier-protein] transferase (IBCOATA), EC 2.3.1.180
   acyl carrier protein + isobutyryl-CoA(4-) <-> 2-methylpropionyl-ACP,isobutyryl-ACP + Coenzyme A  (cytosol)
   Genes: ERR1022417.contigs.RAST.CDS.258

5. 14-methyl-pentadecanoyl-ACP[acyl-carrier-protein] transferase (IHDCOATA), EC 2.3.1.180
   14-methyl-pentadecanoyl-ACP + Coenzyme A <-> acyl carrier protein + fa6coa,Iso-C16:0 CoA Isohexadecanoyl-CoA  (cytosol)
   Genes: ERR1022417.contigs.RAST.CDS.258

6. 15-methyl-hexa-decanoyl-ACP[acyl-carrier-protein] transferase (IHPDCOATA), EC 2.3.1.180
   15-methyl-hexa-decanoyl-ACP + Coenzyme A <-> acyl carrier protein + fa11coa, Iso-C17:0 CoA Isoheptadecanoyl-CoA  (cytosol)
   Genes: ERR1022417.contigs.RAST.CDS.258

7. 13-methyl-tetra-decanoyl-ACP[acyl-carrier-protein] transferase (IPDCOATA), EC 2.3.1.180
   13-methyl-tetra-decanoyl-ACP + Coenzyme A <-> acyl carrier protein + fa3coa,Iso-C15:0 CoA Isopentadecanoyl-CoA  (cytosol)
   Genes: ERR1022417.contigs.RAST.CDS.258

8. 12-methyl-tridecanoyl-ACP[acyl-carrier-protein] transferase (ITDCOATA), EC 2.3.1.180
   12-methyl-tridecanoyl-ACP + Coenzyme A <-> acyl carrier protein + fa1coa,Iso-C14:0 CoA Isotetradecanoyl-CoA  (cytosol)
   Genes: ERR1022417.contigs.RAST.CDS.258

9. 3-methylbutanoyl-CoA[acyl-carrier-protein] transferase (IVCOATA), EC 2.3.1.180
   acyl carrier protein + Isovaleryl-CoA <-> 3-methylbutanoyl-ACP,isovaleryl-ACP + Coenzyme A  (cytosol)
   Genes: ERR1022417.contigs.RAST.CDS.258

10. hexadecanoyl-ACP[acyl-carrier-protein] transferase (PMTCOATA), EC 2.3.1.180
   Coenzyme A + Palmitoyl-ACP (n-C16:0ACP) <-> acyl carrier protein + Palmitoyl-CoA (n-C16:0CoA)  (cytosol)
   Genes: ERR1022417.contigs.RAST.CDS.258

11. stearyl-ACP[acyl-carrier-protein] transferase (STCOATA), EC 2.3.1.180
   Coenzyme A + Octadecanoyl-ACP (n-C18:0ACP) <-> acyl carrier protein + Stearoyl-CoA (n-C18:0CoA)  (cytosol)
   Genes: ERR1022417.contigs.RAST.CDS.258

12. tetradecanoyl-ACP[acyl-carrier-protein] transferase (TDCOATA), EC 2.3.1.180
   Coenzyme A + Myristoyl-ACP (n-C14:0ACP) <-> acyl carrier protein + Tetradecanoyl-CoA (n-C14:0CoA)  (cytosol)
   Genes: ERR1022417.contigs.RAST.CDS.258

13. myristoyl-1-acylglycerol-3-phosphate O-acyltransferase (ACOAAGPAT140), EC 2.3.1.51
   1-tetradecanoyl-sn-glycerol 3-phosphate + Tetradecanoyl-CoA (n-C14:0CoA) -> Coenzyme A + 1,2-ditetradecanoyl-sn-glycerol 3-phosphate  (cytosol)
   Genes: ERR1022417.contigs.RAST.CDS.252

14. CDP-diacylglycerol synthetase (n-C14:0) (DASYN140), EC 2.7.7.41
   CTP + proton + 1,2-ditetradecanoyl-sn-glycerol 3-phosphate -> CDP-1,2-ditetradecanoylglycerol + Diphosphate  (cytosol)
   Genes: ERR1022417.contigs.RAST.CDS.2924

15. Phosphatidylglycerol synthase (n-C14:0) (PGSA140), EC 2.7.8.5
   CDP-1,2-ditetradecanoylglycerol + Glycerol 3-phosphate -> CMP + proton + Phosphatidylglycerophosphate (ditetradecanoyl, n-C14:0)  (cytosol)
   Genes: ERR1022417.contigs.RAST.CDS.1051 or ERR1022417.contigs.RAST.CDS.1838

16. stearoyl-1-acylglycerol-3-phosphate O-acyltransferase (ACOAAGPAT180), EC 2.3.1.51
   1-octadecanoyl-sn-glycerol 3-phosphate + Stearoyl-CoA (n-C18:0CoA) -> Coenzyme A + 1,2-dioctadecanoyl-sn-glycerol 3-phosphate  (cytosol)
   Genes: ERR1022417.contigs.RAST.CDS.252

17. CDP-diacylglycerol synthetase (n-C18:0) (DASYN180), EC 2.7.7.41
   CTP + proton + 1,2-dioctadecanoyl-sn-glycerol 3-phosphate -> CDP-1,2-dioctadecanoylglycerol + Diphosphate  (cytosol)
   Genes: ERR1022417.contigs.RAST.CDS.2924

18. Phosphatidylglycerol synthase (n-C18:0) (PGSA180), EC 2.7.8.5
   CDP-1,2-dioctadecanoylglycerol + Glycerol 3-phosphate -> CMP + proton + Phosphatidylglycerophosphate (dioctadecanoyl, n-C18:0)  (cytosol)
   Genes: ERR1022417.contigs.RAST.CDS.1051 or ERR1022417.contigs.RAST.CDS.1838

19. phosphatidylglycerol phosphate phosphatase (n-C18:0) (PGPP180), EC 3.1.3.27
   Water + Phosphatidylglycerophosphate (dioctadecanoyl, n-C18:0) -> Phosphatidylglycerol (dioctadecanoyl, n-C18:0) + hydrogenphosphate  (cytosol)

20. stearoyl-cardiolipin synthase (CLPNS180), EC 2.7.8.-
   2 Phosphatidylglycerol (dioctadecanoyl, n-C18:0) <-> cardiolipin (tetraoctadecanoyl, n-C18:0) + Glycerol  (cytosol)
   Genes: ERR1022417.contigs.RAST.CDS.1497 or ERR1022417.contigs.RAST.CDS.1138

21. myristoyl-cardiolipin synthase (CLPNS140), EC 2.7.8.-
   2 Phosphatidylglycerol (ditetradecanoyl, n-C14:0) <-> cardiolipin (tetratetradecanoyl, n-C14:0) + Glycerol  (cytosol)
   Genes: ERR1022417.contigs.RAST.CDS.1497 or ERR1022417.contigs.RAST.CDS.1138

22. palmitoyl-cardiolipin synthase (CLPNS160), EC 2.7.8.-
   2 Phosphatidylglycerol (dihexadecanoyl, n-C16:0) <-> cardiolipin (tetrahexadecanoyl, n-C16:0) + Glycerol  (cytosol)
   Genes: ERR1022417.contigs.RAST.CDS.1138 or ERR1022417.contigs.RAST.CDS.1497

23. anteisopentadecanoyl-cardiolipin synthase (CLPNSAI15), EC 2.7.8.-
   2 Phosphatidylglycerol (12-methyl-tetradecanoyl, anteiso-C15) <-> cardiolipin (12-methyl-tetradecanoyl, anteiso-C15) + Glycerol  (cytosol)
   Genes: ERR1022417.contigs.RAST.CDS.1497 or ERR1022417.contigs.RAST.CDS.1138

24. anteisoheptadecanoyl-cardiolipin synthase (CLPNSAI17), EC 2.7.8.-
   2 Phosphatidylglycerol (14-methyl-hexadecanoyl, anteiso-C17) <-> cardiolipin (14-methyl-hexadecanoyl, anteiso-C17) + Glycerol  (cytosol)
   Genes: ERR1022417.contigs.RAST.CDS.1497 or ERR1022417.contigs.RAST.CDS.1138

25. isotetradecanoyl-cardiolipin synthase (CLPNSI14), EC 2.7.8.-
   2 Phosphatidylglycerol (12-methyltridecanoyl, iso-C14) <-> cardiolipin (12-methyl-tridecanoyl, iso-C14) + Glycerol  (cytosol)
   Genes: ERR1022417.contigs.RAST.CDS.1138 or ERR1022417.contigs.RAST.CDS.1497

26. isopentadecanoyl-cardiolipin synthase (CLPNSI15), EC 2.7.8.-
   2 Phosphatidylglycerol (13-methyltetradecanoyl, iso-C15) <-> cardiolipin (13-methyl-tetradecanoyl, iso-C15) + Glycerol  (cytosol)
   Genes: ERR1022417.contigs.RAST.CDS.1138 or ERR1022417.contigs.RAST.CDS.1497

27. isohexadecanoyl-cardiolipin synthase (CLPNSI16), EC 2.7.8.-
   2 Phosphatidylglycerol (14-methylpentadecanoyl, iso-C16) <-> cardiolipin (14-methyl-pentadecanoyl, iso-C16) + Glycerol  (cytosol)
   Genes: ERR1022417.contigs.RAST.CDS.1138 or ERR1022417.contigs.RAST.CDS.1497

28. isoheptadecanoyl-cardiolipin synthase (CLPNSI17), EC 2.7.8.-
   2 Phosphatidylglycerol (15-methyl-hexadecanoyl, iso-C17) <-> cardiolipin (15-methyl-hexadecanoyl, iso-C17) + Glycerol  (cytosol)
   Genes: ERR1022417.contigs.RAST.CDS.1138 or ERR1022417.contigs.RAST.CDS.1497

29. Glycerol dehydrogenase (GLYCDx), EC 1.1.1.6
   Glycerol + Nicotinamide adenine dinucleotide -> glycerone + proton + Nicotinamide adenine dinucleotide - reduced  (cytosol)
   Genes: ERR1022417.contigs.RAST.CDS.1818

30. dihydroxyacetone kinase (DHAK), EC 2.7.1.29
   ATP + glycerone -> ADP + Dihydroxyacetone phosphate + proton  (cytosol)
   Genes: ERR1022417.contigs.RAST.CDS.3452 or ERR1022417.contigs.RAST.CDS.3451

31. Glycerol-3-Phosphate Dehydrogenase (NAD) (G3PD1), EC 1.1.1.94
   Glycerol 3-phosphate + Nicotinamide adenine dinucleotide <-> Dihydroxyacetone phosphate + proton + Nicotinamide adenine dinucleotide - reduced  (cytosol)
   Genes: ERR1022417.contigs.RAST.CDS.3036

32. Glycerol Kinase (GLYK), EC 2.7.1.30
   ATP + Glycerol -> ADP + Glycerol 3-phosphate + proton  (cytosol)
   Genes: ERR1022417.contigs.RAST.CDS.2407

33. glycerol-3-phosphate acyltransferase (C12:0) (G3PAT120), EC 2.3.1.15
   Dodecanoyl-ACP (n-C12:0ACP) + Glycerol 3-phosphate -> 1-acyl-sn-glycerol 3-phosphate(2-) + acyl carrier protein  (cytosol)
   Genes: unknown gene and ERR1022417.contigs.RAST.CDS.3116

34. 1-tetradecanoyl-sn-glycerol 3-phosphate O-acyltransferase (n-C12:0) (AGPAT120), EC 2.3.1.51
   1-acyl-sn-glycerol 3-phosphate(2-) + Dodecanoyl-ACP (n-C12:0ACP) -> acyl carrier protein + 1,2-didodecanoyl-sn-glycerol 3-phosphate  (cytosol)
   Genes: ERR1022417.contigs.RAST.CDS.252

35. CDP-diacylglycerol synthetase (n-C12:0) (DASYN120), EC 2.7.7.41
   CTP + proton + 1,2-didodecanoyl-sn-glycerol 3-phosphate -> CDP-1,2-didodecanoylglycerol + Diphosphate  (cytosol)
   Genes: ERR1022417.contigs.RAST.CDS.2924

36. Phosphatidylglycerol synthase (n-C12:0) (PGSA120), EC 2.7.8.5
   CDP-1,2-didodecanoylglycerol + Glycerol 3-phosphate -> CMP + proton + Phosphatidylglycerophosphate (didodecanoyl, n-C12:0)  (cytosol)
   Genes: ERR1022417.contigs.RAST.CDS.1838 or ERR1022417.contigs.RAST.CDS.1051

37. Lysophospholipase L1 (2-acylglycerophosphotidate, n-C12:0) (LPLIPAL1A120), EC 3.1.1.5
   1-acyl-sn-glycerol 3-phosphate(2-) + Water -> laurate + Glycerol 3-phosphate + proton  (cytosol)
   Genes: ERR1022417.contigs.RAST.CDS.3142

38. glycerol-3-phosphate acyltransferase (C14:0) (G3PAT140), EC 2.3.1.15
   Glycerol 3-phosphate + Myristoyl-ACP (n-C14:0ACP) -> 1-tetradecanoyl-sn-glycerol 3-phosphate + acyl carrier protein  (cytosol)
   Genes: unknown gene and ERR1022417.contigs.RAST.CDS.3116

39. 1-tetradecanoyl-sn-glycerol 3-phosphate O-acyltransferase (n-C14:0) (AGPAT140), EC 2.3.1.51
   1-tetradecanoyl-sn-glycerol 3-phosphate + Myristoyl-ACP (n-C14:0ACP) -> acyl carrier protein + 1,2-ditetradecanoyl-sn-glycerol 3-phosphate  (cytosol)
   Genes: ERR1022417.contigs.RAST.CDS.252

40. Lysophospholipase L1 (2-acylglycerophosphotidate, n-C14:0) (LPLIPAL1A140), EC 3.1.1.5
   1-tetradecanoyl-sn-glycerol 3-phosphate + Water -> Glycerol 3-phosphate + proton + tetradecanoate (n-C14:0)  (cytosol)
   Genes: ERR1022417.contigs.RAST.CDS.3142

41. glycerol-3-phosphate acyltransferase (C14:1) (G3PAT141), EC 2.3.1.15
   Glycerol 3-phosphate + cis-tetradec-7-enoyl-[acyl-carrier protein] (n-C14:1) -> 1-tetradec-7-enoyl-sn-glycerol 3-phosphate + acyl carrier protein  (cytosol)
   Genes: unknown gene and ERR1022417.contigs.RAST.CDS.3116

42. 1-tetradec-7-enoyl-sn-glycerol 3-phosphate O-acyltransferase (n-C14:1) (AGPAT141), EC 2.3.1.51
   1-tetradec-7-enoyl-sn-glycerol 3-phosphate + cis-tetradec-7-enoyl-[acyl-carrier protein] (n-C14:1) -> acyl carrier protein + 1,2-ditetradec-7-enoyl-sn-glycerol 3-phosphate  (cytosol)
   Genes: ERR1022417.contigs.RAST.CDS.252

43. CDP-diacylglycerol synthetase (n-C14:1) (DASYN141), EC 2.7.7.41
   CTP + proton + 1,2-ditetradec-7-enoyl-sn-glycerol 3-phosphate -> CDP-1,2-ditetradec-7-enoylglycerol + Diphosphate  (cytosol)
   Genes: ERR1022417.contigs.RAST.CDS.2924

44. Phosphatidylglycerol synthase (n-C14:1) (PGSA141), EC 2.7.8.5
   CDP-1,2-ditetradec-7-enoylglycerol + Glycerol 3-phosphate -> CMP + proton + Phosphatidylglycerophosphate (ditetradec-7-enoyl, n-C14:1)  (cytosol)
   Genes: ERR1022417.contigs.RAST.CDS.1051 or ERR1022417.contigs.RAST.CDS.1838

45. Lysophospholipase L1 (2-acylglycerophosphotidate, n-C14:1) (LPLIPAL1A141), EC 3.1.1.5
   1-tetradec-7-enoyl-sn-glycerol 3-phosphate + Water -> Glycerol 3-phosphate + proton + tetradecenoate (n-C14:1)  (cytosol)
   Genes: ERR1022417.contigs.RAST.CDS.3142

46. glycerol-3-phosphate acyltransferase (C16:0) (G3PAT160), EC 2.3.1.15
   Glycerol 3-phosphate + Palmitoyl-ACP (n-C16:0ACP) -> 1-hexadecanoyl-sn-glycerol 3-phosphate + acyl carrier protein  (cytosol)
   Genes: unknown gene and ERR1022417.contigs.RAST.CDS.3116

47. palmitoyl-1-acylglycerol-3-phosphate O-acyltransferase (ACOAAGPAT160), EC 2.3.1.51
   1-hexadecanoyl-sn-glycerol 3-phosphate + Palmitoyl-CoA (n-C16:0CoA) -> Coenzyme A + 1,2-dihexadecanoyl-sn-glycerol 3-phosphate  (cytosol)
   Genes: ERR1022417.contigs.RAST.CDS.252

48. CDP-diacylglycerol synthetase (n-C16:0) (DASYN160), EC 2.7.7.41
   CTP + proton + 1,2-dihexadecanoyl-sn-glycerol 3-phosphate -> CDP-1,2-dihexadecanoylglycerol + Diphosphate  (cytosol)
   Genes: ERR1022417.contigs.RAST.CDS.2924

49. Phosphatidylglycerol synthase (n-C16:0) (PGSA160), EC 2.7.8.5
   CDP-1,2-dihexadecanoylglycerol + Glycerol 3-phosphate -> CMP + proton + Phosphatidylglycerophosphate (dihexadecanoyl, n-C16:0)  (cytosol)
   Genes: ERR1022417.contigs.RAST.CDS.1838 or ERR1022417.contigs.RAST.CDS.1051

50. 1-hexadecanoyl-sn-glycerol 3-phosphate O-acyltransferase (n-C16:0) (AGPAT160), EC 2.3.1.51
   1-hexadecanoyl-sn-glycerol 3-phosphate + Palmitoyl-ACP (n-C16:0ACP) -> acyl carrier protein + 1,2-dihexadecanoyl-sn-glycerol 3-phosphate  (cytosol)
   Genes: ERR1022417.contigs.RAST.CDS.252

51. Lysophospholipase L1 (2-acylglycerophosphotidate, n-C16:0) (LPLIPAL1A160), EC 3.1.1.5
   1-hexadecanoyl-sn-glycerol 3-phosphate + Water -> Glycerol 3-phosphate + proton + Hexadecanoate (n-C16:0)  (cytosol)
   Genes: ERR1022417.contigs.RAST.CDS.3142

52. glycerol-3-phosphate acyltransferase (C16:1) (G3PAT161), EC 2.3.1.15
   Glycerol 3-phosphate + cis-hexadec-9-enoyl-[acyl-carrier protein] (n-C16:1) -> 1-hexadec-9-enoyl-sn-glycerol 3-phosphate + acyl carrier protein  (cytosol)
   Genes: unknown gene and ERR1022417.contigs.RAST.CDS.3116

53. 1-hexadec-7-enoyl-sn-glycerol 3-phosphate O-acyltransferase (n-C16:1) (AGPAT161), EC 2.3.1.51
   1-hexadec-9-enoyl-sn-glycerol 3-phosphate + cis-hexadec-9-enoyl-[acyl-carrier protein] (n-C16:1) -> acyl carrier protein + 1,2-dihexadec-9-enoyl-sn-glycerol 3-phosphate  (cytosol)
   Genes: ERR1022417.contigs.RAST.CDS.252

54. CDP-diacylglycerol synthetase (n-C16:1) (DASYN161), EC 2.7.7.41
   CTP + proton + 1,2-dihexadec-9-enoyl-sn-glycerol 3-phosphate -> CDP-1,2-dihexadec-9-enoylglycerol + Diphosphate  (cytosol)
   Genes: ERR1022417.contigs.RAST.CDS.2924

55. Phosphatidylglycerol synthase (n-C16:1) (PGSA161), EC 2.7.8.5
   CDP-1,2-dihexadec-9-enoylglycerol + Glycerol 3-phosphate -> CMP + proton + Phosphatidylglycerophosphate (dihexadec-9-enoyl, n-C16:1)  (cytosol)
   Genes: ERR1022417.contigs.RAST.CDS.1051 or ERR1022417.contigs.RAST.CDS.1838

56. Lysophospholipase L1 (2-acylglycerophosphotidate, n-C16:1) (LPLIPAL1A161), EC 3.1.1.5
   1-hexadec-9-enoyl-sn-glycerol 3-phosphate + Water -> Glycerol 3-phosphate + proton + Hexadecenoate (n-C16:1)  (cytosol)
   Genes: ERR1022417.contigs.RAST.CDS.3142

57. glycerol-3-phosphate acyltransferase (C18:0) (G3PAT180), EC 2.3.1.15
   Glycerol 3-phosphate + Octadecanoyl-ACP (n-C18:0ACP) -> 1-octadecanoyl-sn-glycerol 3-phosphate + acyl carrier protein  (cytosol)
   Genes: ERR1022417.contigs.RAST.CDS.3116 and unknown gene

58. 1-octadecanoyl-sn-glycerol 3-phosphate O-acyltransferase (n-C18:0) (AGPAT180), EC 2.3.1.51
   1-octadecanoyl-sn-glycerol 3-phosphate + Octadecanoyl-ACP (n-C18:0ACP) -> acyl carrier protein + 1,2-dioctadecanoyl-sn-glycerol 3-phosphate  (cytosol)
   Genes: ERR1022417.contigs.RAST.CDS.252

59. Lysophospholipase L1 (2-acylglycerophosphotidate, n-C18:0) (LPLIPAL1A180), EC 3.1.1.5
   1-octadecanoyl-sn-glycerol 3-phosphate + Water -> Glycerol 3-phosphate + proton + octadecanoate (n-C18:0)  (cytosol)
   Genes: ERR1022417.contigs.RAST.CDS.3142

60. glycerol-3-phosphate acyltransferase (C18:1) (G3PAT181), EC 2.3.1.15
   Glycerol 3-phosphate + cis-octadec-11-enoyl-[acyl-carrier protein] (n-C18:1) -> 1-octadec-11-enoyl-sn-glycerol 3-phosphate + acyl carrier protein  (cytosol)
   Genes: ERR1022417.contigs.RAST.CDS.3116 and unknown gene

61. 1-octadec-7-enoyl-sn-glycerol 3-phosphate O-acyltransferase (n-C18:1) (AGPAT181), EC 2.3.1.51
   1-octadec-11-enoyl-sn-glycerol 3-phosphate + cis-octadec-11-enoyl-[acyl-carrier protein] (n-C18:1) -> acyl carrier protein + 1,2-dioctadec-11-enoyl-sn-glycerol 3-phosphate  (cytosol)
   Genes: ERR1022417.contigs.RAST.CDS.252

62. CDP-diacylglycerol synthetase (n-C18:1) (DASYN181), EC 2.7.7.41
   CTP + proton + 1,2-dioctadec-11-enoyl-sn-glycerol 3-phosphate -> CDP-1,2-dioctadec-11-enoylglycerol + Diphosphate  (cytosol)
   Genes: ERR1022417.contigs.RAST.CDS.2924

63. Phosphatidylglycerol synthase (n-C18:1) (PGSA181), EC 2.7.8.5
   CDP-1,2-dioctadec-11-enoylglycerol + Glycerol 3-phosphate -> CMP + proton + Phosphatidylglycerophosphate (dioctadec-11-enoyl, n-C18:1)  (cytosol)
   Genes: ERR1022417.contigs.RAST.CDS.1838 or ERR1022417.contigs.RAST.CDS.1051

64. Lysophospholipase L1 (2-acylglycerophosphotidate, n-C18:1) (LPLIPAL1A181), EC 3.1.1.5
   1-octadec-11-enoyl-sn-glycerol 3-phosphate + Water -> Glycerol 3-phosphate + proton + octadecenoate (n-C18:1)  (cytosol)
   Genes: ERR1022417.contigs.RAST.CDS.3142

65. anteisopentadecanoyl-glycerol-3-phosphate O-acyltransferase (G3PATAI15), EC 2.3.1.15
   fa4coa,Anteiso-C15:0 CoA Anteisopentadecanoyl-CoA + Glycerol 3-phosphate + proton -> 1-anteisopentadecanoyl-sn-glycerol 3-phosphate (12-methyl-tetradecanoyl, anteiso-C15) + Coenzyme A  (cytosol)
   Genes: ERR1022417.contigs.RAST.CDS.3116 and unknown gene

66. anteisopentadecanoyl-1-acylglycerol-3-phosphate O-acyltransferase (ACOAAGPATAI15), EC 2.3.1.51
   1-anteisopentadecanoyl-sn-glycerol 3-phosphate (12-methyl-tetradecanoyl, anteiso-C15) + fa4coa,Anteiso-C15:0 CoA Anteisopentadecanoyl-CoA -> Coenzyme A + proton + 1,2-dianteisopentadecanoyl-sn-glycerol 3-phosphate (12-methyl-tetradecanoyl, anteiso-C15)  (cytosol)
   Genes: ERR1022417.contigs.RAST.CDS.252

67. anteisopentadecanoyl-phosphatidate cytidylyltransferase (DASYNAI15), EC 2.7.7.41
   CTP + proton + 1,2-dianteisopentadecanoyl-sn-glycerol 3-phosphate (12-methyl-tetradecanoyl, anteiso-C15) -> CDP-1,2-dianteisopentadecanoylglycerol (12-methyl-tetradecanoyl, anteiso-C15) + Diphosphate  (cytosol)
   Genes: ERR1022417.contigs.RAST.CDS.2924

68. anteisopentadecanoyl-CDPdiacylglycerolsn-glycerol-3-phosphate 3-phosphatidyltransferase (PGSAAI15), EC 2.7.8.5
   CDP-1,2-dianteisopentadecanoylglycerol (12-methyl-tetradecanoyl, anteiso-C15) + Glycerol 3-phosphate -> CMP + proton + Phosphatidylglycerophosphate (12-methyl-tetradecanoyl, anteiso-C15)  (cytosol)
   Genes: ERR1022417.contigs.RAST.CDS.1838 or ERR1022417.contigs.RAST.CDS.1051

69. anteisoheptadecanoyl-glycerol-3-phosphate O-acyltransferase (G3PATAI17), EC 2.3.1.15
   fa12coa,Anteiso-C17:0 CoA Anteisoheptadecanoyl-CoA + Glycerol 3-phosphate -> 1-anteisoheptadecanoyl-sn-glycerol 3-phosphate (14-methyl-hexadecanoyl, anteiso-C17) + Coenzyme A  (cytosol)
   Genes: ERR1022417.contigs.RAST.CDS.3116 and unknown gene

70. anteisoheptadecanoyl-1-acylglycerol-3-phosphate O-acyltransferase (ACOAAGPATAI17), EC 2.3.1.51
   1-anteisoheptadecanoyl-sn-glycerol 3-phosphate (14-methyl-hexadecanoyl, anteiso-C17) + fa12coa,Anteiso-C17:0 CoA Anteisoheptadecanoyl-CoA -> Coenzyme A + 1,2-dianteisoheptadecanoyl-sn-glycerol 3-phosphate (14-methyl-hexadecanoyl, anteiso-C17)  (cytosol)
   Genes: ERR1022417.contigs.RAST.CDS.252

71. anteisoheptadecanoyl-phosphatidate cytidylyltransferase (DASYNAI17), EC 2.7.7.41
   CTP + proton + 1,2-dianteisoheptadecanoyl-sn-glycerol 3-phosphate (14-methyl-hexadecanoyl, anteiso-C17) -> CDP-1,2-dianteisoheptadecanoylglycerol (14-methyl-hexadecanoyl, anteiso-C17) + Diphosphate  (cytosol)
   Genes: ERR1022417.contigs.RAST.CDS.2924

72. anteisoheptadecanoyl-CDPdiacylglycerolsn-glycerol-3-phosphate 3-phosphatidyltransferase (PGSAAI17), EC 2.7.8.5
   CDP-1,2-dianteisoheptadecanoylglycerol (14-methyl-hexadecanoyl, anteiso-C17) + Glycerol 3-phosphate -> CMP + proton + Phosphatidylglycerophosphate (14-methyl-hexadecanoyl, anteiso-C17)  (cytosol)
   Genes: ERR1022417.contigs.RAST.CDS.1051 or ERR1022417.contigs.RAST.CDS.1838

73. anteisoheptadecanoyl-Phosphatidylglycerophosphate phosphohydrolase (PGPPAI17), EC 3.1.3.27
   Water + Phosphatidylglycerophosphate (14-methyl-hexadecanoyl, anteiso-C17) -> Phosphatidylglycerol (14-methyl-hexadecanoyl, anteiso-C17) + hydrogenphosphate  (cytosol)

74. anteisoheptadecanoyl-CDPdiacylglycerol-serine O-phosphatidyltransferase (PSSAAI17), EC 2.7.8.8
   CDP-1,2-dianteisoheptadecanoylglycerol (14-methyl-hexadecanoyl, anteiso-C17) + L-serine -> CMP + proton + Phosphatidylserine (14-methyl-hexadecanoyl, anteiso-C17)  (cytosol)